One subsystem of SRR9206220.asm1 (Gibbons-Lab/2021_microbiome_course_data), a genome-scale metabolic model of an organism or community that the file does not name: 39 reactions and 6 genes.
The model file names no subsystems; reactions are grouped by the subsystem or pathway that their identifiers have in BiGG, VMH, KEGG or MetaCyc, so a group may be only a fragment of its pathway.

- 1,4-alpha-D-glucan [extracellular space] -> 1,4-alpha-D-glucan [periplasm]. 1,4-alpha-D-glucan transport via diffusion (extracellular to periplasm) irreversible (EC 2.4.1.161), no gene assigned.
- 2,5-diketo-D-gluconate [extracellular space] <-> 2,5-diketo-D-gluconate [periplasm]. 2 5 diketo D gluconate transport via diffusion  extracellular to periplasm, no gene assigned.
- 2-Dehydro-D-gluconate [extracellular space] <-> 2-Dehydro-D-gluconate [periplasm]. Ketogluconate transport via diffusion  extracellular to periplasm, no gene assigned.
- 4 Oxopentanoate [extracellular space] <-> 4 Oxopentanoate [periplasm]. 4 Oxopentanoate transport via diffusion, no gene assigned.
- Ampicillin [extracellular space] <-> Ampicillin [periplasm]. Ampicilin transport  extracellular, no gene assigned.
- L-Carnosine [extracellular space] <-> L-Carnosine [periplasm]. L Carnosine transport via diffusion  extracellular to periplasm, no gene assigned.
- Trans-Cinnamate [extracellular space] <-> Trans-Cinnamate [periplasm]. Cinnamic acid transport  diffusion  extra organism, no gene assigned.
- Chloramphenicol [periplasm] + H+ [periplasm] -> Chloramphenicol [extracellular space] + H+ [cytosol]. Chloramphenicol transport via TolC system, encoded by k141_2654_10 or k141_411_4 or (k141_1413_1 and k141_1696_3 and k141_2654_10).
- Carbon monoxide [extracellular space] <-> Carbon monoxide [periplasm]. Co transport via diffusion (extracellular to periplasm), spontaneous (no gene).
- Doxorubicin [periplasm] + H+ [periplasm] -> Doxorubicin [extracellular space] + H+ [cytosol]. Doxorubicin transport via TolC system, encoded by k141_2654_10.
- Fe(III)dicitrate [extracellular space] + H+ [periplasm] -> Fe(III)dicitrate [periplasm] + H+ [cytosol]. Ferric-dicitrate transport via ton system (extracellular), encoded by k141_1404_1.
- Fe-enterobactin [extracellular space] + H+ [periplasm] -> Fe-enterobactin [periplasm] + H+ [cytosol]. Fe-enterobactin transport via ton system (extracellular), encoded by k141_957_5.
- Fusidic acid [periplasm] + H+ [periplasm] -> Fusidic acid [extracellular space] + H+ [cytosol]. Fusidic acid transport via TolC system, encoded by k141_2654_10.
- Bicarbonate [extracellular space] <-> Bicarbonate [periplasm]. Bicarbonate transport via diffusion (extracellular to periplasm), no gene assigned.
- Heptanoate [extracellular space] -> Heptanoate [periplasm]. Heptanoate transport via diffusion  extracellular to periplasm, no gene assigned.
- Maltose [extracellular space] -> Maltose [periplasm]. MaltoseMaltotriose transport via diffusion (extracellular to periplasm) irreversible, no gene assigned.
- M-Xylene [extracellular space] <-> M-Xylene [periplasm]. M xylene  outer membrane porin transport, no gene assigned.
- Nitrogen [extracellular space] <-> Nitrogen [periplasm]. Nitrogen exchange, diffusion (extra-organism to periplasm), no gene assigned.
- 10 Phenyldecanoic acid [extracellular space] -> 10 Phenyldecanoic acid [periplasm]. 1  Phenyldecanoic acid transport via diffusion  extracellular to periplasm, no gene assigned.
- 7 Phenylheptanoic acid [extracellular space] -> 7 Phenylheptanoic acid [periplasm]. 7 Phenylheptanoic acid transport via diffusion  extracellular to periplasm, no gene assigned.
- 6 Phenylhexanoic acid [extracellular space] -> 6 Phenylhexanoic acid [periplasm]. 6 Phenylhexanoic transport via diffusion  extracellular to periplasm, no gene assigned.
- H+ [periplasm] + Protoheme [extracellular space] -> H+ [cytosol] + Protoheme [periplasm]. Heme ton dependend transport system  extracellular to periplasm, encoded by k141_1404_1.
- 9 Phenylnonanoic acid [extracellular space] -> 9 Phenylnonanoic acid [periplasm]. 9 Phenylnonanoic acid transport via diffusion  extracellular to periplasm, no gene assigned.
- 8 Phenyloctanoic acid [extracellular space] -> 8 Phenyloctanoic acid [periplasm]. 8 Phenyloctanoic acid transport via diffusion  extracellular to periplasm, no gene assigned.
- 5 phenylvaleric acid [extracellular space] -> 5 phenylvaleric acid [periplasm]. 5 Phenylvaleric acid transport via diffusion  extracellular to periplasm, no gene assigned.
- Pentanoate [extracellular space] <-> Pentanoate [periplasm]. Pentanoate transport via diffusion (extracellular to periplasm), no gene assigned.
- P-methyltoluene [extracellular space] <-> P-methyltoluene [periplasm]. P xylene  outer membrane porin transport, no gene assigned.
- 3 Hydroxy 10 phenyldecanoic acid [periplasm] <-> 3 Hydroxy 10 phenyldecanoic acid [extracellular space]. R 3 Hydroxyphenyl acid transport diffusion C100  extracellularperiplasm, no gene assigned.
- 3 Hydroxyphenylbutanoic acid [periplasm] <-> 3 Hydroxyphenylbutanoic acid [extracellular space]. R 3 Hydroxyphenyl acid transport diffusion C40  extracellularperiplasm, no gene assigned.
- 3 Hydroxy 7 phenylheptanoic acid [periplasm] <-> 3 Hydroxy 7 phenylheptanoic acid [extracellular space]. R 3 Hydroxyphenyl acid transport diffusion C70  extracellularperiplasm, no gene assigned.
- 3 Hydroxy 8 phenyloctanoic acid [periplasm] <-> 3 Hydroxy 8 phenyloctanoic acid [extracellular space]. R 3 Hydroxyphenyl acid transport diffusion C80  extracellularperiplasm, no gene assigned.
- 3 Hydroxy 9 phenylnonanoic acid [periplasm] <-> 3 Hydroxy 9 phenylnonanoic acid [extracellular space]. R 3 Hydroxyphenyl acid transport diffusion C90  extracellularperiplasm, no gene assigned.
- H+ [periplasm] + Salmochelin-S4-Fe-III [extracellular space] -> H+ [cytosol] + Salmochelin-S4-Fe-III [periplasm]. Salmochelin S4 Fe III transport via ton system extracellular, encoded by k141_957_5.
- H+ [periplasm] + Siroheme [extracellular space] -> H+ [cytosol] + Siroheme [periplasm]. Siroheme ton dependend transport system  extracellular to periplasm, encoded by k141_1404_1.
- 2 4 6 Trinitrotoluene [extracellular space] -> 2 4 6 Trinitrotoluene [periplasm]. Trinitrotoluene transport via diffusion  extracellular to periplasm  irreversible, no gene assigned.
- Toluene [extracellular space] <-> Toluene [periplasm]. Toluene  outer membrane porin transport, no gene assigned.
- H+ [periplasm] + Tetracycline [periplasm] -> H+ [cytosol] + Tetracycline [extracellular space]. Tetracycline transport via TolC system, encoded by k141_2654_10 or k141_411_4 or (k141_1413_1 and k141_1696_3 and k141_2654_10).
- Novobiocin [extracellular space] <-> Novobiocin [periplasm]. Novobiocin transport via diffusion (extracellular to periplasm), spontaneous (no gene).
- H+ [periplasm] + Novobiocin [periplasm] -> H+ [cytosol] + Novobiocin [extracellular space]. Novobiocin transport via TolC system, encoded by k141_2654_10.

Genes: k141_2654_10, k141_411_4, k141_1413_1, k141_1696_3, k141_1404_1, k141_957_5

Subsystem: Transport, Outer Membrane